One subsystem of iECUMN_1333 (pascalaldo/bigg_models_data), a genome-scale metabolic model of an organism or community that the file does not name: 47 reactions and 25 genes.
The model file names no subsystems; reactions are grouped by the subsystem or pathway that their identifiers have in BiGG, VMH, KEGG or MetaCyc, so a group may be only a fragment of its pathway.

reaction | equation | compartment | EC | gene rule | PMID
1,4-alpha-D-glucan transport via diffusion (extracellular to periplasm) irreversible | 1,4-alpha-D-glucan [extracellular space] => 1,4-alpha-D-glucan [periplasm] | several | 2.4.1.161 | ECUMN_4570 | -
N-acetylneuraminate transport via diffusion (extracellular to periplasm) | N-Acetylneuraminate [extracellular space] <=> N-Acetylneuraminate [periplasm] | several | - | ECUMN_4916 or ECUMN_1123 or ECUMN_2552 | -
adenosine transport via diffusion (extracellular to periplasm) | Adenosine [extracellular space] <=> Adenosine [periplasm] | several | - | ECUMN_0449 | -
Adenosylcobalimin transport via ton system (extermal) | Adenosylcobalamin [extracellular space] + H+ [periplasm] => Adenosylcobalamin [periplasm] + H+ [cytosol] | several | - | ECUMN_4497 and (ECUMN_1551 and ECUMN_3490 and ECUMN_3491) | -
aerobactin secretion (to extracellular) | aerobactin minus Fe3 [periplasm] + H+ [periplasm] => aerobactin minus Fe3 [extracellular space] + H+ [cytosol] | several | - | - | -
aerobactin transport via ton system (extracellular) | Aerobactin [extracellular space] + H+ [periplasm] => Aerobactin [periplasm] + H+ [cytosol] | several | - | - | -
Cobinamide transport via ton system (extermal) | Cobinamide [extracellular space] + H+ [periplasm] => Cobinamide [periplasm] + H+ [cytosol] | several | - | ECUMN_4497 and (ECUMN_1551 and ECUMN_3490 and ECUMN_3491) | -
Cob(1)alamin transport via ton system (extermal) | Cob(I)alamin [extracellular space] + H+ [periplasm] => Cob(I)alamin [periplasm] + H+ [cytosol] | several | - | ECUMN_4497 and (ECUMN_1551 and ECUMN_3490 and ECUMN_3491) | -
Chloramphenicol transport via TolC system | Chloramphenicol [periplasm] + H+ [periplasm] => Chloramphenicol [extracellular space] + H+ [cytosol] | several | - | ECUMN_0502 and ECUMN_2782 and ECUMN_3520 | -
Coprogen transport via ton system (extracellular) | coprogen [extracellular space] + H+ [periplasm] => coprogen [periplasm] + H+ [cytosol] | several | - | ECUMN_1280 and (ECUMN_1551 and ECUMN_3490 and ECUMN_3491) | -
copper transport out via proton antiport | Cu+ [cytosol] + H+ [extracellular space] => Cu+ [extracellular space] + H+ [cytosol] | several | - | ECUMN_0662 and ECUMN_0663 and ECUMN_0664 and ECUMN_0665 | -
deoxyadenosine transport via diffusion (extracellular to periplasm) | Deoxyadenosine [extracellular space] <=> Deoxyadenosine [periplasm] | several | - | ECUMN_0449 | -
deoxycytidine transport via diffusion (extracellular to periplasm) | Deoxycytidine [extracellular space] <=> Deoxycytidine [periplasm] | several | - | ECUMN_0449 | -
Fatty acid (dodecanoate) transport via facilitated irreversible diffusion (extracellular to periplasm) | Dodecanoate (n-C12:0) [extracellular space] => Dodecanoate (n-C12:0) [periplasm] | several | - | ECUMN_2684 | -
Doxorubicin transport via TolC system | doxorubicin [periplasm] + H+ [periplasm] => doxorubicin [extracellular space] + H+ [cytosol] | several | - | ECUMN_0502 and ECUMN_2782 and ECUMN_3520 | -
deoxyuridine transport via diffusion (extracellular to periplasm) | Deoxyuridine [extracellular space] <=> Deoxyuridine [periplasm] | several | - | ECUMN_0449 | -
ferric-dicitrate transport via ton system (extracellular) | Fe(III)dicitrate [extracellular space] + H+ [periplasm] => Fe(III)dicitrate [periplasm] + H+ [cytosol] | several | - | ECUMN_4860 and (ECUMN_1551 and ECUMN_3490 and ECUMN_3491) | -
ferric 2,3-dihydroxybenzoylserine transport via ton system (extracellular) | ferric 2,3-dihydroxybenzoylserine [extracellular space] + H+ [periplasm] => ferric 2,3-dihydroxybenzoylserine [periplasm] + H+ [cytosol] | several | - | (ECUMN_0949 and (ECUMN_1551 and ECUMN_3490 and ECUMN_3491)) or (ECUMN_2490 and (ECUMN_1551 and ECUMN_3490 and ECUMN_3491)) | -
Fe(III)hydroxamine transport via ton system (extracellular) | Fe(III)hydroxamate [extracellular space] + H+ [periplasm] => Fe(III)hydroxamate [periplasm] + H+ [cytosol] | several | - | ECUMN_0147 and (ECUMN_1551 and ECUMN_3490 and ECUMN_3491) | -
ferrichrome transport via ton system (extracellular) | Ferrichrome [extracellular space] + H+ [periplasm] => Ferrichrome [periplasm] + H+ [cytosol] | several | - | ECUMN_0147 and (ECUMN_1551 and ECUMN_3490 and ECUMN_3491) | -
Fe-enterobactin transport via ton system (extracellular) | Fe-enterobactin [extracellular space] + H+ [periplasm] => Fe-enterobactin [periplasm] + H+ [cytosol] | several | - | ECUMN_0676 and (ECUMN_1551 and ECUMN_3490 and ECUMN_3491) | -
ferroxamine transport via ton system (extracellular) | ferroxamine [extracellular space] + H+ [periplasm] => ferroxamine [periplasm] + H+ [cytosol] | several | - | ECUMN_0147 and (ECUMN_1551 and ECUMN_3490 and ECUMN_3491) | -
Fusidic acid transport via TolC system | fusidic acid [periplasm] + H+ [periplasm] => fusidic acid [extracellular space] + H+ [cytosol] | several | - | ECUMN_0502 and ECUMN_2782 and ECUMN_3520 | -
Guanine transport via diffusion (extracellular to periplasm) | Guanine [extracellular space] <=> Guanine [periplasm] | several | - | ECUMN_0449 | -
Hexadecanoate transport via facilitated irreversible diffusion (extracellular to periplasm) | Hexadecanoate (n-C16:0) [extracellular space] => Hexadecanoate (n-C16:0) [periplasm] | several | - | ECUMN_2684 | -
Hexadecenoate transport via facilitated irreversible diffusion (extracellular to periplasm) | Hexadecenoate (n-C16:1) [extracellular space] => Hexadecenoate (n-C16:1) [periplasm] | several | - | ECUMN_2684 | -
inosine transport via diffusion (extracellular to periplasm) | Inosine [extracellular space] <=> Inosine [periplasm] | several | - | ECUMN_0449 | -
maltohexaose transport via diffusion (extracellular to periplasm) irreversible | Maltohexaose [extracellular space] => Maltohexaose [periplasm] | several | - | ECUMN_4570 | -
maltopentaoseMaltotriose transport via diffusion (extracellular to periplasm) irreversible | Maltopentaose [extracellular space] => Maltopentaose [periplasm] | several | - | ECUMN_4570 | -
Maltotriose transport via diffusion (extracellular to periplasm) irreversible | Maltotriose [extracellular space] => Maltotriose [periplasm] | several | - | ECUMN_4570 | -
maltotetraoseMaltotriose transport via diffusion (extracellular to periplasm) irreversible | Maltotetraose [extracellular space] => Maltotetraose [periplasm] | several | - | ECUMN_4570 | -
maltoseMaltotriose transport via diffusion (extracellular to periplasm) irreversible | Maltose [extracellular space] => Maltose [periplasm] | several | - | ECUMN_4570 | -
Minocycline transport via TolC system | H+ [periplasm] + minocycline [periplasm] => H+ [cytosol] + minocycline [extracellular space] | several | - | ECUMN_0502 and ECUMN_2782 and ECUMN_3520 | -
myo-inositol phosphate transport via diffusion (extracellular to periplasm) | myo-Inositol hexakisphosphate [extracellular space] => myo-Inositol hexakisphosphate [periplasm] | several | - | - | -
Octadecanoate transport via facilitated irreversible diffusion (extracellular to periplasm) | octadecanoate (n-C18:0) [extracellular space] => octadecanoate (n-C18:0) [periplasm] | several | - | ECUMN_2684 | -
Octadecenoate (n-C18:1) transport via facilitated irreversible diffusion (extracellular to periplasm) | octadecenoate (n-C18:1) [extracellular space] => octadecenoate (n-C18:1) [periplasm] | several | - | ECUMN_2684 | -
protoheme transport irreversible out via diffusion (periplasm to extracellular) | Protoheme [periplasm] => Protoheme [extracellular space] | several | - | - | -
Tetradecanoate transport via facilitated irreversible diffusion (extracellular to periplasm) | tetradecanoate (n-C14:0) [extracellular space] => tetradecanoate (n-C14:0) [periplasm] | several | - | ECUMN_2684 | -
Tetradecenoate transport via facilitated irreversible diffusion (extracellular to periplasm) | tetradecenoate (n-C14:1) [extracellular space] => tetradecenoate (n-C14:1) [periplasm] | several | - | ECUMN_2684 | -
Tetracycline transport via TolC system | H+ [periplasm] + tetracycline [periplasm] => H+ [cytosol] + tetracycline [extracellular space] | several | - | ECUMN_0502 and ECUMN_2782 and ECUMN_3520 | -
uridine transport via diffusion (extracellular to periplasm) | Uridine [extracellular space] <=> Uridine [periplasm] | several | - | ECUMN_0449 | -
Salmochelin S4 Fe III transport via ton system extracellular | H+ [periplasm] + Salmochelin-S4-Fe-III [extracellular space] => H+ [cytosol] + Salmochelin-S4-Fe-III [periplasm] | several | - | (ECUMN_0676 or ECUMN_2490) and (ECUMN_1551 and ECUMN_3490 and ECUMN_3491) | -
4-hydroxyphenylacetate transport via diffusion (extracellular to periplasm) | 4-Hydroxyphenylacetate [extracellular space] <=> 4-Hydroxyphenylacetate [periplasm] | several | - | ECUMN_0307 or ECUMN_1123 or ECUMN_1643 or ECUMN_2552 | -
Novobiocin transport via diffusion (extracellular to periplasm) | novobiocin [extracellular space] <=> novobiocin [periplasm] | several | - | none (spontaneous) | -
Novobiocin transport via TolC system | H+ [periplasm] + novobiocin [periplasm] => H+ [cytosol] + novobiocin [extracellular space] | several | - | ECUMN_0502 and ECUMN_2782 and ECUMN_3520 | -
Rifampin transport via diffusion (extracellular to periplasm) | rifampin [extracellular space] <=> rifampin [periplasm] | several | - | none (spontaneous) | -
Rifampin transport via TolC system | H+ [periplasm] + rifampin [periplasm] => H+ [cytosol] + rifampin [extracellular space] | several | - | ECUMN_0502 and ECUMN_2782 and ECUMN_3520 | -

Subsystem: Transport, Outer Membrane